# Quorum sensing - Brucella melitensis M5-90
KEGG pathway bmg02024
Organism: Brucella melitensis M5-90 (Prokaryotes > Bacteria > Alphaproteobacteria > Brucella)
The steps and any description are KEGG's general ones. This genome's genes are matched to them by orthology.
Class: Cellular Processes > Cellular community - prokaryotes

[Interactions and regulation (reference wiring, genes placed by orthology)]
* Succinate semialdehyde inhibits BM590_A1630 [blcR].

[Genes]
* BM590_A1110: RNA chaperone Hfq [K03666]
* BM590_A1014: 3-deoxy-7-phosphoheptulonate synthase [K01626; EC 2.5.1.54]
* BM590_A1377: phenazine biosynthesis protein PhzF family protein [K06998; EC 5.3.3.17]
* gadB (BM590_B0326): glutamate decarboxylase [K01580; EC 4.1.1.15]
* BM590_B0328: glutamate/gamma-aminobutyrate antiporter [K20265]
* BM590_B0116: family 1 extracellular solute-binding protein [K02055]
* BM590_B0316: Bacterial extracellular solute-binding protein, family 1 [K02055]
* BM590_B0777: ABC transporter periplasmic substrate-binding protein [K02055]
* BM590_B0114: Binding-protein-dependent transport systems inner membrane component [K02053]
* BM590_B0319: binding-protein-dependent transport systems inner membrane component [K02053]
* BM590_B0774: ABC transporter permease [K02053]
* BM590_B0115: acriflavin resistance protein [K02054]
* BM590_B0318: binding-protein-dependent transport systems inner membrane component [K02054]
* BM590_B0775: ABC transporter, membrane spanning protein [K02054]
* BM590_B0113: polyamine ABC transporter ATP-binding protein [K02052]
* BM590_B0317: polyamine ABC transporter ATP-binding protein [K02052]
* BM590_B0776: ABC transporter, ATP-binding protein [K02052]
* BM590_A0013: extracellular ligand-binding receptor [K01999]
* BM590_A1297: extracellular ligand-binding receptor [K01999]
* BM590_A1775: Leu/Ile/Val-binding protein [K01999]
* BM590_A1777: Leu/Ile/Val-binding protein precursor [K01999]
* BM590_B0025: Leu/Ile/Val-binding protein family [K01999]
* BM590_B0362: Leu/Ile/Val-binding protein family [K01999]
* BM590_B0369: Leu/Ile/Val-binding protein family [K01999]
* BM590_B0617: amino acid ABC transporter periplasmic amino-acid binding protein [K01999]
* BM590_B0925: branched chain amino acid ABC transporter amino acid-binding protein [K01999]
* BM590_B1152: conserved hypothetical protein [K01999]
* BM590_B1175: Leu/Ile/Val-binding protein family [K01999]
* BM590_A1782: conserved hypothetical protein [K01997]
* BM590_B0026: inner-membrane translocator [K01997]
* BM590_B0363: branched-chain amino acid ABC transporter, ATP-binding protein [K01995]
* BM590_B0618: high-affinity branched-chain amino acid transport system permease protein livH [K01997]
* BM590_B0928: Bacterial inner-membrane translocator [K01997]
* BM590_B1153: conserved hypothetical protein [K01997]
* BM590_B1176: high-affinity branched-chain amino acid transporter membrane protein [K01997]
* BM590_A1781: inner-membrane translocator [K01998]
* BM590_B0027: inner-membrane translocator [K01998]
* BM590_B0619: branched-chain amino acid ABC transporter, permease protein [K01998]
* BM590_B0929: inner-membrane translocator [K01998]
* BM590_B1155: branched-chain amino acid ABC transporter, ATP-binding/permease protein [K01995]
* BM590_B1177: high-affinity branched-chain amino acid transporter membrane protein [K01998]
* BM590_A1780: ABC transporter related protein [K01995]
* BM590_B0028: ABC transporter [K01995]
* BM590_B0620: ABC transporter-like protein [K01995]
* BM590_B0926: ABC transporter-like protein [K01995]
* BM590_B1179: ABC transporter [K01995]
* BM590_A1779: conserved hypothetical protein [K01996]
* BM590_B0029: ABC transporter-like protein [K01996]
* BM590_B0364: ABC transporter [K01996]
* BM590_B0621: ABC transporter-like protein [K01996]
* BM590_B0927: Shikimate kinase [K01996]
* BM590_B1156: ABC transporter [K01996]
* BM590_B1180: ABC transporter [K01996]
* BM590_A1630: regulatory protein IclR [K20539]
* BM590_A0317: AMP-dependent synthetase and ligase [K01897; EC 6.2.1.3]
* BM590_B1099: Ferric-uptake regulator [K09823]
* BM590_A0776: riboflavin biosynthesis protein RibD [K11752; EC 3.5.4.26, 1.1.1.193]
* BM590_B0508: oligopeptide-binding protein oppA [K15580]
* BM590_B0509: oligopeptide-binding protein oppA [K15580]
* BM590_B0507: conserved hypothetical protein [K15581]
* BM590_B0506: binding-protein-dependent transport systems inner membrane component [K15582]
* BM590_B0505: ABC transporter [K10823]
* BM590_B0378: extracellular solute-binding protein [K02035]
* BM590_B0548: family 5 extracellular solute-binding protein [K02035]
* BM590_B0752: Bacterial extracellular solute-binding protein, family 5 [K02035]
* BM590_B0988: glutathione-binding protein GsiB [K02035]
* BM590_B1066: glutathione-binding protein GsiB [K02035]
* BM590_B1073: extracellular solute-binding protein [K02035]
* BM590_B1080: Bacterial extracellular solute-binding protein, family 5 [K02035]
* BM590_B0377: permease component of ABC transporter [K02033]
* BM590_B0751: binding-protein-dependent transport systems inner membrane component [K02033]
* BM590_B0987: peptide ABC transporter permease [K02033]
* BM590_B1065: Binding-protein-dependent transport systems inner membrane component [K02033]
* BM590_B1072: Binding-protein-dependent transport systems inner membrane component [K02033]
* BM590_B1083: dipeptide transport system permease DppB [K02033]
* BM590_B0376: binding-protein-dependent transport systems inner membrane component [K02034]
* BM590_B0750: Binding-protein-dependent transport systems inner membrane component [K02034]
* BM590_B0986: Binding-protein-dependent transport systems inner membrane component [K02034]
* BM590_B1064: Binding-protein-dependent transport systems inner membrane component [K02034]
* BM590_B1071: ABC di/oligopeptide transporter, inner membrane subunit [K02034]
* BM590_B1084: binding-protein-dependent transport systems inner membrane component [K02034]
* BM590_B0374: oligopeptide/dipeptide ABC transporter ATPase [K02031]
* BM590_B0985: oligopeptide/dipeptide ABC transporter ATPase [K02031]
* BM590_B1062: Oligopeptide transport ATP-binding protein OPPD [K02031]
* BM590_B1070: ABC transporter [K02031]
* BM590_B1085: ABC transporter [K02031]
* BM590_B0373: ABC transporter [K02032]
* BM590_B0746: glutathione import ATP-binding protein GsiA [K02032]
* BM590_B0984: oligopeptide transport ATP-binding protein oppF [K02032]
* BM590_B1061: oligopeptide/dipeptide ABC transporter ATPase [K02032]
* BM590_B1069: ABC transporter [K02032]
* BM590_B1086: ABC transporter [K02032]
* BM590_B0999: putative inner membrane protein translocase component YidC [K03217]
* BM590_A0901: protein-export membrane protein SecD [K12257]
* BM590_A1329: protein-export membrane protein SecD [K12257]
* BM590_A1251: preprotein translocase, SecE subunit [K03073]
* BM590_A1136: preprotein translocase, SecG subunit [K03075]
* BM590_A1214: preprotein translocase, SecY subunit [K03076]
* BM590_A0899: preprotein translocase, YajC subunit [K03210]
* BM590_A1929: preprotein translocase, SecA subunit [K03070; EC 7.4.2.8]
* BM590_A1919: signal recognition particle-docking protein FtsY [K03110]
* BM590_A2056: protein-export protein SecB [K03071]
* BM590_A1817: signal recognition particle protein [K03106; EC 3.6.5.4]
